One subsystem of starting_model (opencobra/cobratoolbox), a genome-scale metabolic model of Homo sapiens: 9 reactions and 15 genes.

reaction | equation | compartment | EC | gene rule | PMID
Cis-2-Methyl-5-isopropylhexa-2,5-dienoyl-CoA hydro-lyase (m) | H2O + cis-2-Methyl-5-isopropylhexa-2,5-dienoyl-CoA ⇌ 3-Hydroxy-2,6-dimethyl-5-methylene-heptanoyl-CoA | mitochondrion | 4.2.1.17 | (HADHA) and (HADHB) or (AUH) | -
Trans-2-Methyl-5-isopropylhexa-2,5-dienoyl-CoA hydro-lyase (m) | H2O + trans-2-Methyl-5-isopropylhexa-2,5-dienoyl-CoA ⇌ 3-Hydroxy-2,6-dimethyl-5-methylene-heptanoyl-CoA | mitochondrion | 4.2.1.17 | (AUH) or (HADHA) and (HADHB) | -
Cis-2-Methyl-5-isopropylhexa-2,5-dienoyl-CoA hydro-lyase (x) | H2O + cis-2-Methyl-5-isopropylhexa-2,5-dienoyl-CoA ⇌ 3-Hydroxy-2,6-dimethyl-5-methylene-heptanoyl-CoA | peroxisome | 4.2.1.17 | (ECH1) or (EHHADH) | -
Trans-2-Methyl-5-isopropylhexa-2,5-dienoyl-CoA hydro-lyase (x) | H2O + trans-2-Methyl-5-isopropylhexa-2,5-dienoyl-CoA ⇌ 3-Hydroxy-2,6-dimethyl-5-methylene-heptanoyl-CoA | peroxisome | 4.2.1.17 | (ECH1) or (EHHADH) | -
Cytochrome P450 2C9 | O2 + proton + Nicotinamide adenine dinucleotide phosphate - reduced + limonene → H2O + Nicotinamide adenine dinucleotide phosphate + (-)-trans-carveol | cytosol | - | (CYP2C9) or (CYP2C19) | -
Cytochrome P450 2C9 | O2 + proton + Nicotinamide adenine dinucleotide phosphate - reduced + limonene → H2O + Nicotinamide adenine dinucleotide phosphate + perillyl alcohol | cytosol | 1.14.13.49 | (CYP2C9) or (CYP2C19) | -
Cytochrome P450 2C9 | O2 + proton + Nicotinamide adenine dinucleotide phosphate - reduced + (+)-alpha-pinene → H2O + Nicotinamide adenine dinucleotide phosphate + alpha-pinene oxide | cytosol | - | (CYP2C9) or (CYP2C19) | -
Perillyl aldehyde:NAD+ oxidoreductase | H2O + Nicotinamide adenine dinucleotide + perillyl aldehyde → 2 proton + Nicotinamide adenine dinucleotide - reduced + Perillic acid | cytosol | 1.2.1.3 | (ALDH1A2) or (ALDH7A1) or (ALDH1A1) or (ALDH3A2) or (ALDH1A2) or (ALDH9A1) or (ALDH1A2) | -
Perillyl aldehyde:NAD+ oxidoreductase (m) | H2O + Nicotinamide adenine dinucleotide + perillyl aldehyde → 2 proton + Nicotinamide adenine dinucleotide - reduced + Perillic acid | mitochondrion | 1.2.1.3 | (ALDH4A1) or (ALDH2) or (ALDH4A1) or (ALDH1B1) | -

Genes: HADHA, HADHB, AUH, ECH1, EHHADH, CYP2C9, CYP2C19, ALDH1A2, ALDH7A1, ALDH1A1, ALDH3A2, ALDH9A1, ALDH4A1, ALDH2, ALDH1B1

Subsystem: Limonene and pinene degradation